Glycerophospholipid metabolism in Staphylococcus aureus HI049C (part 2 of 2)
Subsystem of AGORA2 Staphylococcus aureus HI049C, a genome-scale metabolic model of Staphylococcus aureus HI049C, version 2.01. It holds 158 reactions and 24 genes.

81. isopentadecanoyl-phosphatidate cytidylyltransferase (DASYNI15), EC 2.7.7.41
   CTP + proton + 1,2-diisopentadecanoyl-sn-glycerol 3-phosphate (13-methyl-tetradecanoyl, iso-C15) => CDP-1,2-diisopentadecanoylglycerol (13-methyl-tetradecanoyl, iso-C15) + Diphosphate  (cytosol)
   Genes: SW5_RS09975

82. isopentadecanoyl-CDPdiacylglycerolsn-glycerol-3-phosphate 3-phosphatidyltransferase (PGSAI15), EC 2.7.8.5
   CDP-1,2-diisopentadecanoylglycerol (13-methyl-tetradecanoyl, iso-C15) + Glycerol 3-phosphate => CMP + proton + Phosphatidylglycerophosphate (13-methyltetradecanoyl, iso-C15)  (cytosol)
   Genes: SW5_RS10085

83. isohexadecanoyl-glycerol-3-phosphate O-acyltransferase (G3PATI16), EC 2.3.1.15
   Glycerol 3-phosphate + proton + fa6coa,Iso-C16:0 CoA Isohexadecanoyl-CoA => 1-isohexadecanoyl-sn-glycerol 3-phosphate (14-methyl-pentadecanoyl, iso-C16) + Coenzyme A  (cytosol)
   Genes: SW5_RS10465 and SW5_RS09815

84. isohexadecanoyl-1-acylglycerol-3-phosphate O-acyltransferase (ACOAAGPATI16), EC 2.3.1.51
   1-isohexadecanoyl-sn-glycerol 3-phosphate (14-methyl-pentadecanoyl, iso-C16) + fa6coa,Iso-C16:0 CoA Isohexadecanoyl-CoA => Coenzyme A + proton + 1,2-diisohexadecanoyl-sn-glycerol 3-phosphate (14-methyl-pentadecanoyl, iso-C16)  (cytosol)
   Genes: SW5_RS12550

85. isohexadecanoyl-phosphatidate cytidylyltransferase (DASYNI16), EC 2.7.7.41
   CTP + proton + 1,2-diisohexadecanoyl-sn-glycerol 3-phosphate (14-methyl-pentadecanoyl, iso-C16) => CDP-1,2-diisohexadecanoylglycerol (14-methyl-pentadecanoyl, iso-C16) + Diphosphate  (cytosol)
   Genes: SW5_RS09975

86. isohexadecanoyl-CDPdiacylglycerolsn-glycerol-3-phosphate 3-phosphatidyltransferase (PGSAI16), EC 2.7.8.5
   CDP-1,2-diisohexadecanoylglycerol (14-methyl-pentadecanoyl, iso-C16) + Glycerol 3-phosphate => CMP + proton + Phosphatidylglycerophosphate (14-methylpentadecanoyl, iso-C16)  (cytosol)
   Genes: SW5_RS10085

87. isoheptadecanoyl-glycerol-3-phosphate O-acyltransferase (G3PATI17), EC 2.3.1.15
   Glycerol 3-phosphate + fa11coa, Iso-C17:0 CoA Isoheptadecanoyl-CoA => 1-isoheptadecanoyl-sn-glycerol 3-phosphate (15-methyl-hexadecanoyl, iso-C17) + Coenzyme A  (cytosol)
   Genes: SW5_RS09815 and SW5_RS10465

88. isoheptadecanoyl-1-acylglycerol-3-phosphate O-acyltransferase (ACOAAGPATI17), EC 2.3.1.51
   1-isoheptadecanoyl-sn-glycerol 3-phosphate (15-methyl-hexadecanoyl, iso-C17) + fa11coa, Iso-C17:0 CoA Isoheptadecanoyl-CoA => Coenzyme A + 1,2-diisoheptadecanoyl-sn-glycerol 3-phosphate (15-methyl-hexadecanoyl, iso-C17)  (cytosol)
   Genes: SW5_RS12550

89. isoheptadecanoyl-phosphatidate cytidylyltransferase (DASYNI17), EC 2.7.7.41
   CTP + proton + 1,2-diisoheptadecanoyl-sn-glycerol 3-phosphate (15-methyl-hexadecanoyl, iso-C17) => CDP-1,2-diisoheptadecanoylglycerol (15-methyl-hexadecanoyl, iso-C17) + Diphosphate  (cytosol)
   Genes: SW5_RS09975

90. isoheptadecanoyl-CDPdiacylglycerolsn-glycerol-3-phosphate 3-phosphatidyltransferase (PGSAI17), EC 2.7.8.5
   CDP-1,2-diisoheptadecanoylglycerol (15-methyl-hexadecanoyl, iso-C17) + Glycerol 3-phosphate => CMP + proton + Phosphatidylglycerophosphate (15-methyl-hexadecanoyl, iso-C17)  (cytosol)
   Genes: SW5_RS10085

91. isoheptadecanoyl-Phosphatidylglycerophosphate phosphohydrolase (PGPPI17), EC 3.1.3.27
   Water + Phosphatidylglycerophosphate (15-methyl-hexadecanoyl, iso-C17) => Phosphatidylglycerol (15-methyl-hexadecanoyl, iso-C17) + hydrogenphosphate  (cytosol)

92. isoheptadecanoyl-CDPdiacylglycerol-serine O-phosphatidyltransferase (PSSAI17), EC 2.7.8.8
   CDP-1,2-diisoheptadecanoylglycerol (15-methyl-hexadecanoyl, iso-C17) + L-serine => CMP + proton + Phosphatidylserine (15-methyl-hexadecanoyl, iso-C17)  (cytosol)

93. isoheptadecanoyl-phosphatidylserine decarboxylase (PSDI17), EC 4.1.1.65
   proton + Phosphatidylserine (15-methyl-hexadecanoyl, iso-C17) => Carbon dioxide + Phosphatidylethanolamine (15-methyl-hexadecanoyl, iso-C17)  (cytosol)

94. glycerol-3-phosphate cytidylyltransferase (G3PCT), EC 2.7.7.39
   CTP + Glycerol 3-phosphate + proton => CDPglycerol + Diphosphate  (cytosol)
   Genes: SW5_RS07305

95. Glycerol-3-Phosphate Dehydrogenase (NAD) (G3PD1), EC 1.1.1.94
   Glycerol 3-phosphate + Nicotinamide adenine dinucleotide <=> Dihydroxyacetone phosphate + proton + Nicotinamide adenine dinucleotide - reduced  (cytosol)
   Genes: SW5_RS11055

96. Alkaline Phosphatase (ALKP), EC 3.1.3.1
   Dihydroxyacetone phosphate + Water => glycerone + hydrogenphosphate  (cytosol)
   Genes: SW5_RS17115

97. glycerol-3-phosphate dehydrogenase (NADP) (G3PD2), EC 1.1.1.94
   Glycerol 3-phosphate + Nicotinamide adenine dinucleotide phosphate => Dihydroxyacetone phosphate + proton + Nicotinamide adenine dinucleotide phosphate - reduced  (cytosol)
   Genes: SW5_RS11055

98. glycerol-3-phosphate dehydrogenase (ubiquinone-8) (G3PD5), EC 1.1.99.5
   Glycerol 3-phosphate + Ubiquinone-8 => Dihydroxyacetone phosphate + Ubiquinol-8  (cytosol)
   Genes: SW5_RS10170

99. glycerol-3-phosphate dehydrogenase (menaquinone-8) (G3PD6), EC 1.1.99.5
   Glycerol 3-phosphate + Menaquinone 8 => Dihydroxyacetone phosphate + Menaquinol 8  (cytosol)
   Genes: SW5_RS10170

100. glycerol-3-phosphate dehydrogenase (demethylmenaquinone-8) (G3PD7), EC 1.1.99.5
   2-Demethylmenaquinone 8 + Glycerol 3-phosphate => 2-Demethylmenaquinol 8 + Dihydroxyacetone phosphate  (cytosol)
   Genes: SW5_RS10170

101. glycerol 3 phosphate dehydrogenase FAD irreversible (G3PD8i)
   Flavin adenine dinucleotide oxidized + Glycerol 3-phosphate => Dihydroxyacetone phosphate + Flavin adenine dinucleotide reduced  (cytosol)
   Genes: SW5_RS10170

102. Phosphatidylserine syntase (n-C18:0) (PSSA180), EC 2.7.8.8
   CDP-1,2-dioctadecanoylglycerol + L-serine => CMP + proton + phosphatidylserine (dioctadecanoyl, n-C18:0)  (cytosol)

103. Phosphatidylserine decarboxylase (n-C18:0) (PSD180), EC 4.1.1.65
   proton + phosphatidylserine (dioctadecanoyl, n-C18:0) => Carbon dioxide + phosphatidylethanolamine (dioctadecanoyl, n-C18:0)  (cytosol)

104. anteisopentadecanoyl-UDP-glucosyltransferase (monoglucosyl) (AIPDUDPMG)
   1,2-Dianteisopentadecanoyl-sn-glycerol + UDPglucose <=> proton + Monoglucosyl-1,2 dianteisopentadecanoylglycerol + UDP  (cytosol)
   Genes: SW5_RS08765

105. anteisopentadecanoyl-UDP-glucosyltransferase (diglucosyl) (AIPDUDPG)
   Monoglucosyl-1,2 dianteisopentadecanoylglycerol + UDPglucose <=> Diglucosyl-1,2 dianteisopentadecanoylglycerol + proton + UDP  (cytosol)
   Genes: SW5_RS08765

106. apolipoprotein N acyl transferase (APAT), EC 2.3.1.-
   Acetyl-CoA + Water + 2,3,4,5-Tetrahydrodipicolinate <=> N Acetyl L 2 amino 6 oxopimelate + Coenzyme A  (cytosol)
   Genes: 1157000.3.969.peg

107. 6-carboxyhexanoate-CoA ligase (CHCOAL), EC 6.2.1.14
   ATP + Coenzyme A + Pimelate => AMP + Pimeloyl-CoA + Diphosphate  (cytosol)

108. diacylglycerol kinase (n-C12:0) (DAGK120), EC 2.7.1.107
   1,2-Diacyl-sn-glycerol (didodecanoyl, n-C12:0) + ATP => ADP + proton + 1,2-didodecanoyl-sn-glycerol 3-phosphate  (cytosol)
   Genes: SW5_RS11825

109. diacylglycerol kinase (n-C14:0) (DAGK140), EC 2.7.1.107
   1,2-Diacyl-sn-glycerol (ditetradecanoyl, n-C14:0) + ATP => ADP + proton + 1,2-ditetradecanoyl-sn-glycerol 3-phosphate  (cytosol)
   Genes: SW5_RS11825

110. diacylglycerol kinase (n-C14:1) (DAGK141), EC 2.7.1.107
   1,2-Diacyl-sn-glycerol (ditetradec-7-enoyl, n-C14:1) + ATP => ADP + proton + 1,2-ditetradec-7-enoyl-sn-glycerol 3-phosphate  (cytosol)
   Genes: SW5_RS11825

111. diacylglycerol kinase (n-C16:0) (DAGK160), EC 2.7.1.107
   1,2-Diacyl-sn-glycerol (dihexadecanoyl, n-C16:0) + ATP => ADP + proton + 1,2-dihexadecanoyl-sn-glycerol 3-phosphate  (cytosol)
   Genes: SW5_RS11825

112. diacylglycerol kinase (n-C16:1) (DAGK161), EC 2.7.1.107
   1,2-Diacyl-sn-glycerol (dihexadec-9-enoyl, n-C16:1) + ATP => ADP + proton + 1,2-dihexadec-9-enoyl-sn-glycerol 3-phosphate  (cytosol)
   Genes: SW5_RS11825

113. diacylglycerol kinase (n-C18:0) (DAGK180), EC 2.7.1.107
   1,2-Diacyl-sn-glycerol (dioctadecanoyl, n-C18:0) + ATP => ADP + proton + 1,2-dioctadecanoyl-sn-glycerol 3-phosphate  (cytosol)
   Genes: SW5_RS11825

114. diacylglycerol kinase (n-C18:1) (DAGK181), EC 2.7.1.107
   1,2-Diacyl-sn-glycerol (dioctadec-11-enoyl, n-C18:1) + ATP => ADP + proton + 1,2-dioctadec-11-enoyl-sn-glycerol 3-phosphate  (cytosol)
   Genes: SW5_RS11825

115. Glycerophosphodiester Phosphodiesterase (Glycerophosphocholine) (GPDDA1), EC 3.1.4.2, 3.1.4.46
   sn-Glycero-3-phosphocholine + Water => Choline + Glycerol 3-phosphate + proton  (cytosol)
   Genes: (SW5_RS04225 or SW5_RS09275) or (SW5_RS08490 or SW5_RS05170 or SW5_RS12520)

116. anteisoheptadecanoyl-Diacylglycerol kinase (IAHDGK), EC 2.7.1.107
   1,2-Dianteisoheptadecanoyl-sn-glycerol + ATP => ADP + proton + 1,2-dianteisoheptadecanoyl-sn-glycerol 3-phosphate (14-methyl-hexadecanoyl, anteiso-C17)  (cytosol)
   Genes: SW5_RS11825

117. anteisopentadecanoyl-Diacylglycerol kinase (IAPDGK), EC 2.7.1.107
   1,2-Dianteisopentadecanoyl-sn-glycerol + ATP => ADP + proton + 1,2-dianteisopentadecanoyl-sn-glycerol 3-phosphate (12-methyl-tetradecanoyl, anteiso-C15)  (cytosol)
   Genes: SW5_RS11825

118. isoheptadecanoyl-Diacylglycerol kinase (IHDGK), EC 2.7.1.107
   1,2-Diisoheptadecanoyl-sn-glycerol + ATP => ADP + proton + 1,2-diisoheptadecanoyl-sn-glycerol 3-phosphate (15-methyl-hexadecanoyl, iso-C17)  (cytosol)
   Genes: SW5_RS11825

119. isohexadecanoyl-Diacylglycerol kinase (IHXDGK), EC 2.7.1.107
   1,2-Diisohexadecanoyl-sn-glycerol + ATP => ADP + proton + 1,2-diisohexadecanoyl-sn-glycerol 3-phosphate (14-methyl-pentadecanoyl, iso-C16)  (cytosol)
   Genes: SW5_RS11825

120. isopentadecanoyl-Diacylglycerol kinase (IPDGK), EC 2.7.1.107
   1,2-Diisopentadecanoyl-sn-glycerol + ATP => ADP + proton + 1,2-diisopentadecanoyl-sn-glycerol 3-phosphate (13-methyl-tetradecanoyl, iso-C15)  (cytosol)
   Genes: SW5_RS11825

121. isotetradecanoyl-Diacylglycerol kinase (ITDGK), EC 2.7.1.107
   1,2-Diisotetradecanoyl-sn-glycerol + ATP => ADP + proton + 1,2-diisotetradecanoyl-sn-glycerol 3-phosphate (12-methyl-tridecanoyl, iso-C14)  (cytosol)
   Genes: SW5_RS11825

122. Lysophospholipase L1 (2-acylglycerophosphoethanolamine, n-C12:0) (LPLIPAL1E120), EC 3.1.1.5
   1-Acyl-sn-glycero-3-phosphoethanolamine (n-C12:0) + Water => laurate + sn-Glycero-3-phosphoethanolamine + proton  (cytosol)
   Genes: SW5_RS10175 or SW5_RS12740 or SW5_RS04425

123. Glycerophosphodiester phosphodiesterase (Glycerophosphoethanolamine) (GPDDA2), EC 3.1.4.46
   sn-Glycero-3-phosphoethanolamine + Water => Ethanolamine + Glycerol 3-phosphate + proton  (cytosol)
   Genes: (SW5_RS09275 or SW5_RS04225) or (SW5_RS12520 or SW5_RS05170 or SW5_RS08490)

124. Lysophospholipase L1 (2-acylglycerophosphoethanolamine, n-C14:0) (LPLIPAL1E140), EC 3.1.1.5
   1-Acyl-sn-glycero-3-phosphoethanolamine (n-C14:0) + Water => sn-Glycero-3-phosphoethanolamine + proton + tetradecanoate (n-C14:0)  (cytosol)
   Genes: SW5_RS12740 or SW5_RS04425 or SW5_RS10175

125. Lysophospholipase L1 (2-acylglycerophosphoethanolamine, n-C14:1) (LPLIPAL1E141), EC 3.1.1.5
   1-Acyl-sn-glycero-3-phosphoethanolamine (n-C14:1) + Water => sn-Glycero-3-phosphoethanolamine + proton + tetradecenoate (n-C14:1)  (cytosol)
   Genes: SW5_RS12740 or SW5_RS04425 or SW5_RS10175

126. Lysophospholipase L1 (2-acylglycerophosphoethanolamine, n-C16:0) (LPLIPAL1E160), EC 3.1.1.5
   1-Acyl-sn-glycero-3-phosphoethanolamine (n-C16:0) + Water => sn-Glycero-3-phosphoethanolamine + proton + Hexadecanoate (n-C16:0)  (cytosol)
   Genes: SW5_RS04425 or SW5_RS12740 or SW5_RS10175

127. Lysophospholipase L1 (2-acylglycerophosphoethanolamine, n-C16:1) (LPLIPAL1E161), EC 3.1.1.5
   1-Acyl-sn-glycero-3-phosphoethanolamine (n-C16:1) + Water => sn-Glycero-3-phosphoethanolamine + proton + Hexadecenoate (n-C16:1)  (cytosol)
   Genes: SW5_RS10175 or SW5_RS12740 or SW5_RS04425

128. Lysophospholipase L1 (2-acylglycerophosphoethanolamine, n-C18:0) (LPLIPAL1E180), EC 3.1.1.5
   1-Acyl-sn-glycero-3-phosphoethanolamine (n-C18:0) + Water => sn-Glycero-3-phosphoethanolamine + proton + octadecanoate (n-C18:0)  (cytosol)
   Genes: SW5_RS10175 or SW5_RS12740 or SW5_RS04425

129. Lysophospholipase L1 (2-acylglycerophosphoethanolamine, n-C18:1) (LPLIPAL1E181), EC 3.1.1.5
   1-Acyl-sn-glycero-3-phosphoethanolamine (n-C18:1) + Water => sn-Glycero-3-phosphoethanolamine + proton + octadecenoate (n-C18:1)  (cytosol)
   Genes: SW5_RS04425 or SW5_RS12740 or SW5_RS10175

130. Lysophospholipase L1 (2-acylglycerophosphoglycerol, n-C12:0) (LPLIPAL1G120), EC 3.1.1.5
   1-Acyl-sn-glycero-3-phosphoglycerol (n-C12:0) + Water => laurate + Glycerophosphoglycerol + proton  (cytosol)
   Genes: SW5_RS12740 or SW5_RS04425 or SW5_RS10175

131. Glycerophosphodiester phosphodiesterase (Glycerophosphoglycerol) (GPDDA4), EC 3.1.4.46
   Glycerophosphoglycerol + Water => Glycerol 3-phosphate + Glycerol + proton  (cytosol)
   Genes: (SW5_RS09275 or SW5_RS04225) or (SW5_RS12520 or SW5_RS05170 or SW5_RS08490)

132. Lysophospholipase L1 (2-acylglycerophosphoglycerol, n-C14:0) (LPLIPAL1G140), EC 3.1.1.5
   1-Acyl-sn-glycero-3-phosphoglycerol (n-C14:0) + Water => Glycerophosphoglycerol + proton + tetradecanoate (n-C14:0)  (cytosol)
   Genes: SW5_RS04425 or SW5_RS12740 or SW5_RS10175

133. Lysophospholipase L1 (2-acylglycerophosphoglycerol, n-C14:1) (LPLIPAL1G141), EC 3.1.1.5
   1-Acyl-sn-glycero-3-phosphoglycerol (n-C14:1) + Water => Glycerophosphoglycerol + proton + tetradecenoate (n-C14:1)  (cytosol)
   Genes: SW5_RS12740 or SW5_RS04425 or SW5_RS10175

134. Lysophospholipase L1 (2-acylglycerophosphoglycerol, n-C16:0) (LPLIPAL1G160), EC 3.1.1.5
   1-Acyl-sn-glycero-3-phosphoglycerol (n-C16:0) + Water => Glycerophosphoglycerol + proton + Hexadecanoate (n-C16:0)  (cytosol)
   Genes: SW5_RS10175 or SW5_RS12740 or SW5_RS04425

135. Lysophospholipase L1 (2-acylglycerophosphoglycerol, n-C16:1) (LPLIPAL1G161), EC 3.1.1.5
   1-Acyl-sn-glycero-3-phosphoglycerol (n-C16:1) + Water => Glycerophosphoglycerol + proton + Hexadecenoate (n-C16:1)  (cytosol)
   Genes: SW5_RS10175 or SW5_RS04425 or SW5_RS12740

136. Lysophospholipase L1 (2-acylglycerophosphoglycerol, n-C18:0) (LPLIPAL1G180), EC 3.1.1.5
   1-Acyl-sn-glycero-3-phosphoglycerol (n-C18:0) + Water => Glycerophosphoglycerol + proton + octadecanoate (n-C18:0)  (cytosol)
   Genes: SW5_RS10175 or SW5_RS12740 or SW5_RS04425

137. Lysophospholipase L1 (2-acylglycerophosphoglycerol, n-C18:1) (LPLIPAL1G181), EC 3.1.1.5
   1-Acyl-sn-glycero-3-phosphoglycerol (n-C18:1) + Water => Glycerophosphoglycerol + proton + octadecenoate (n-C18:1)  (cytosol)
   Genes: SW5_RS10175 or SW5_RS04425 or SW5_RS12740

138. Lysophospholipase L2 (2-acylglycerophosphotidate, n-C12:0) (LPLIPAL2A120), EC 3.1.1.5
   2-dodecanoyl-sn-glycerol 3-phosphate + Water => laurate + Glycerol 3-phosphate + 2 proton  (cytosol)
   Genes: SW5_RS10175 or SW5_RS04425 or SW5_RS12740

139. Lysophospholipase L2 (2-acylglycerophosphotidate, n-C14:0) (LPLIPAL2A140), EC 3.1.1.5
   2-tetradecanoyl-sn-glycerol 3-phosphate + Water => Glycerol 3-phosphate + 2 proton + tetradecanoate (n-C14:0)  (cytosol)
   Genes: SW5_RS10175 or SW5_RS04425 or SW5_RS12740

140. Lysophospholipase L2 (2-acylglycerophosphotidate, n-C14:1) (LPLIPAL2A141), EC 3.1.1.5
   2-tetradec-7-enoyl-sn-glycerol 3-phosphate + Water => Glycerol 3-phosphate + 2 proton + tetradecenoate (n-C14:1)  (cytosol)
   Genes: SW5_RS04425 or SW5_RS12740 or SW5_RS10175

141. Lysophospholipase L2 (2-acylglycerophosphotidate, n-C16:0) (LPLIPAL2A160), EC 3.1.1.5
   2-hexadecanoyl-sn-glycerol 3-phosphate + Water => Glycerol 3-phosphate + 2 proton + Hexadecanoate (n-C16:0)  (cytosol)
   Genes: SW5_RS10175 or SW5_RS12740 or SW5_RS04425

142. Lysophospholipase L2 (2-acylglycerophosphotidate, n-C16:1) (LPLIPAL2A161), EC 3.1.1.5
   2-hexadec-9-enoyl-sn-glycerol 3-phosphate + Water => Glycerol 3-phosphate + 2 proton + Hexadecenoate (n-C16:1)  (cytosol)
   Genes: SW5_RS10175 or SW5_RS12740 or SW5_RS04425

143. Lysophospholipase L2 (2-acylglycerophosphotidate, n-C18:0) (LPLIPAL2A180), EC 3.1.1.5
   2-octadecanoyl-sn-glycerol 3-phosphate + Water => Glycerol 3-phosphate + 2 proton + octadecanoate (n-C18:0)  (cytosol)
   Genes: SW5_RS04425 or SW5_RS12740 or SW5_RS10175

144. Lysophospholipase L2 (2-acylglycerophosphotidate, n-C18:1) (LPLIPAL2A181), EC 3.1.1.5
   2-octadec-11-enoyl-sn-glycerol 3-phosphate + Water => Glycerol 3-phosphate + 2 proton + octadecenoate (n-C18:1)  (cytosol)
   Genes: SW5_RS12740 or SW5_RS04425 or SW5_RS10175

145. Lysophospholipase L2 (2-acylglycerophosphoethanolamine, n-C12:0) (LPLIPAL2E120), EC 3.1.1.5
   2-Acyl-sn-glycero-3-phosphoethanolamine (n-C12:0) + Water => laurate + sn-Glycero-3-phosphoethanolamine + proton  (cytosol)
   Genes: SW5_RS10175 or SW5_RS04425 or SW5_RS12740

146. Lysophospholipase L2 (2-acylglycerophosphoethanolamine, n-C14:0) (LPLIPAL2E140), EC 3.1.1.5
   2-Acyl-sn-glycero-3-phosphoethanolamine (n-C14:0) + Water => sn-Glycero-3-phosphoethanolamine + proton + tetradecanoate (n-C14:0)  (cytosol)
   Genes: SW5_RS04425 or SW5_RS12740 or SW5_RS10175

147. Lysophospholipase L2 (2-acylglycerophosphoethanolamine, n-C14:1) (LPLIPAL2E141), EC 3.1.1.5
   2-Acyl-sn-glycero-3-phosphoethanolamine (n-C14:1) + Water => sn-Glycero-3-phosphoethanolamine + proton + tetradecenoate (n-C14:1)  (cytosol)
   Genes: SW5_RS10175 or SW5_RS04425 or SW5_RS12740

148. Lysophospholipase L2 (2-acylglycerophosphoethanolamine, n-C16:0) (LPLIPAL2E160), EC 3.1.1.5
   2-Acyl-sn-glycero-3-phosphoethanolamine (n-C16:0) + Water => sn-Glycero-3-phosphoethanolamine + proton + Hexadecanoate (n-C16:0)  (cytosol)
   Genes: SW5_RS12740 or SW5_RS04425 or SW5_RS10175

149. Lysophospholipase L2 (2-acylglycerophosphoethanolamine, n-C16:1) (LPLIPAL2E161), EC 3.1.1.5
   2-Acyl-sn-glycero-3-phosphoethanolamine (n-C16:1) + Water => sn-Glycero-3-phosphoethanolamine + proton + Hexadecenoate (n-C16:1)  (cytosol)
   Genes: SW5_RS04425 or SW5_RS12740 or SW5_RS10175

150. Lysophospholipase L2 (2-acylglycerophosphoethanolamine, n-C18:0) (LPLIPAL2E180), EC 3.1.1.5
   2-Acyl-sn-glycero-3-phosphoethanolamine (n-C18:0) + Water => sn-Glycero-3-phosphoethanolamine + proton + octadecanoate (n-C18:0)  (cytosol)
   Genes: SW5_RS10175 or SW5_RS04425 or SW5_RS12740

151. Lysophospholipase L2 (2-acylglycerophosphoethanolamine, n-C18:1) (LPLIPAL2E181), EC 3.1.1.5
   2-Acyl-sn-glycero-3-phosphoethanolamine (n-C18:1) + Water => sn-Glycero-3-phosphoethanolamine + proton + octadecenoate (n-C18:1)  (cytosol)
   Genes: SW5_RS04425 or SW5_RS12740 or SW5_RS10175

152. Lysophospholipase L2 (2-acylglycerophosphoglycerol, n-C12:0) (LPLIPAL2G120), EC 3.1.1.5
   2-Acyl-sn-glycero-3-phosphoglycerol (n-C12:0) + Water => laurate + Glycerophosphoglycerol + proton  (cytosol)
   Genes: SW5_RS10175 or SW5_RS04425 or SW5_RS12740

153. Lysophospholipase L2 (2-acylglycerophosphoglycerol, n-C14:0) (LPLIPAL2G140), EC 3.1.1.5
   2-Acyl-sn-glycero-3-phosphoglycerol (n-C14:0) + Water => Glycerophosphoglycerol + proton + tetradecanoate (n-C14:0)  (cytosol)
   Genes: SW5_RS10175 or SW5_RS12740 or SW5_RS04425

154. Lysophospholipase L2 (2-acylglycerophosphoglycerol, n-C14:1) (LPLIPAL2G141), EC 3.1.1.5
   2-Acyl-sn-glycero-3-phosphoglycerol (n-C14:1) + Water => Glycerophosphoglycerol + proton + tetradecenoate (n-C14:1)  (cytosol)
   Genes: SW5_RS10175 or SW5_RS04425 or SW5_RS12740

155. Lysophospholipase L2 (2-acylglycerophosphoglycerol, n-C16:0) (LPLIPAL2G160), EC 3.1.1.5
   2-Acyl-sn-glycero-3-phosphoglycerol (n-C16:0) + Water => Glycerophosphoglycerol + proton + Hexadecanoate (n-C16:0)  (cytosol)
   Genes: SW5_RS10175 or SW5_RS12740 or SW5_RS04425

156. Lysophospholipase L2 (2-acylglycerophosphoglycerol, n-C16:1) (LPLIPAL2G161), EC 3.1.1.5
   2-Acyl-sn-glycero-3-phosphoglycerol (n-C16:1) + Water => Glycerophosphoglycerol + proton + Hexadecenoate (n-C16:1)  (cytosol)
   Genes: SW5_RS04425 or SW5_RS12740 or SW5_RS10175

157. Lysophospholipase L2 (2-acylglycerophosphoglycerol, n-C18:0) (LPLIPAL2G180), EC 3.1.1.5
   2-Acyl-sn-glycero-3-phosphoglycerol (n-C18:0) + Water => Glycerophosphoglycerol + proton + octadecanoate (n-C18:0)  (cytosol)
   Genes: SW5_RS10175 or SW5_RS04425 or SW5_RS12740

158. Lysophospholipase L2 (2-acylglycerophosphoglycerol, n-C18:1) (LPLIPAL2G181), EC 3.1.1.5
   2-Acyl-sn-glycero-3-phosphoglycerol (n-C18:1) + Water => Glycerophosphoglycerol + proton + octadecenoate (n-C18:1)  (cytosol)
   Genes: SW5_RS12740 or SW5_RS04425 or SW5_RS10175